SRR9274816.asm1 (Gibbons-Lab/2021_microbiome_course_data): Amino acid metabolism: Valine, Leucine and Isoleucine biosynthesis
Organism: an organism or community that the file does not name
3 reactions and 3 genes.
The model file names no subsystems; reactions are grouped by the subsystem or pathway that their identifiers have in BiGG, VMH, KEGG or MetaCyc, so a group may be only a fragment of its pathway.

1. Acetolactate synthase (step 2) (ACLSb)
   2-(alpha-Hydroxyethyl)thiamine diphosphate + Pyruvate → (S)-2-Acetolactate + Thiamine diphosphate  (cytosol)
   Genes: k141_49_49 or k141_49_50

2. Ketol-acid reductoisomerase (KARI_1)
   (S)-2-Aceto-2-hydroxybutanoate → (R)-3-Hydroxy-3-methyl-2-oxopentanoate  (cytosol)
   Genes: k141_48_86

3. Ketol-acid reductoisomerase, (R)-2,3-Dihydroxy-3-methylpentanoate forming (KARI_23dhmp_1)
   (R)-3-Hydroxy-3-methyl-2-oxopentanoate + H+ + NADPH → (R)-2,3-Dihydroxy-3-methylpentanoate + NADP+  (cytosol)
   Genes: k141_48_86

Genes: k141_49_49, k141_49_50, k141_48_86